EMBL GEMs Acidaminococcus fermentans DSM 20731: Pentose phosphate pathway
Organism: Acidaminococcus fermentans DSM 20731
11 reactions and 7 genes.
The model file names no subsystems; reactions are grouped by the subsystem or pathway that their identifiers have in BiGG, VMH, KEGG or MetaCyc, so a group may be only a fragment of its pathway.

1. Glucose 6-phosphate dehydrogenase (G6PDH2r), EC 1.1.1.49
   D-Glucose 6-phosphate + Nicotinamide adenine dinucleotide phosphate ⇌ 6-phospho-D-glucono-1,5-lactone + H+ + Nicotinamide adenine dinucleotide phosphate - reduced  (cytosol)

2. 6-phosphogluconolactonase (PGL), EC 3.1.1.31
   6-phospho-D-glucono-1,5-lactone + H2O → 6-Phospho-D-gluconate + H+  (cytosol)
   Genes: ACFER_RS10085 [WP_012939301_1]

3. 6-phosphogluconate dehydratase (EDD), EC 4.2.1.12
   6-Phospho-D-gluconate → 2-Dehydro-3-deoxy-D-gluconate 6-phosphate + H2O  (cytosol)
   Genes: ACFER_RS04790 [WP_012938287_1]

4. 2-dehydro-3-deoxy-phosphogluconate aldolase (EDA), EC 4.1.2.55
   2-Dehydro-3-deoxy-D-gluconate 6-phosphate → Glyceraldehyde 3-phosphate + Pyruvate  (cytosol)

5. Transaldolase (TALA), EC 2.2.1.2
   Glyceraldehyde 3-phosphate + Sedoheptulose 7-phosphate ⇌ D-Erythrose 4-phosphate + D-Fructose 6-phosphate  (cytosol)
   Genes: fsa [WP_012938742_1]

6. Transketolase (TKT2), EC 2.2.1.1
   D-Erythrose 4-phosphate + D-Xylulose 5-phosphate ⇌ D-Fructose 6-phosphate + Glyceraldehyde 3-phosphate  (cytosol)
   Genes: tkt [WP_012937854_1]

7. Transketolase (TKT1), EC 2.2.1.1
   Alpha-D-Ribose 5-phosphate + D-Xylulose 5-phosphate ⇌ Glyceraldehyde 3-phosphate + Sedoheptulose 7-phosphate  (cytosol)
   Genes: tkt [WP_012937854_1]

8. Phosphofructokinase (s7p) (PFK_3), EC 2.7.1.11
   ATP + Sedoheptulose 7-phosphate → ADP + H+ + Sedoheptulose 1,7-bisphosphate  (cytosol)

9. Sedoheptulose-bisphosphatase (SBP), EC 3.1.3.37
   H2O + Sedoheptulose 1,7-bisphosphate → Phosphate + Sedoheptulose 7-phosphate  (cytosol)
   Genes: glpX [WP_012938962_1]

10. Ribose-5-phosphate isomerase (RPI), EC 5.3.1.6
   Alpha-D-Ribose 5-phosphate ⇌ D-Ribulose 5-phosphate  (cytosol)
   Genes: rpiB [WP_012937817_1]

11. Ribulose 5-phosphate 3-epimerase (RPE), EC 5.1.3.1
   D-Ribulose 5-phosphate ⇌ D-Xylulose 5-phosphate  (cytosol)
   Genes: rpe [WP_012937714_1]